Reactions with no subsystem in Lachnospiraceae bacterium (part 2 of 2)
Subsystem of Generated by homology with MetaCyc database (JunGeng/Microbiota-D3), a genome-scale metabolic model of Lachnospiraceae bacterium. It holds 307 reactions and 538 genes.

156. cyclic-di-AMP phosphodiesterase (RXN-19814)
   cyclic di-3',5'-adenylate + H2O => 5'-O-phosphonoadenylyl-(3'rarr5')-adenosine + H+  (system)
   Genes: WP_009251956.1

157. pApA hydrolase (RXN-19815)
   5'-O-phosphonoadenylyl-(3'rarr5')-adenosine + H2O => 2 AMP + H+  (system)
   Genes: WP_009253037.1

158. oleate kinase (RXN-19813)
   ATP + oleate => ADP + oleoyl phosphate  (system)
   Genes: WP_009251862.1 or WP_009252324.1 or WP_009252663.1 or WP_009252665.1 or WP_009253099.1 or WP_009255228.1 or WP_009255236.1 or WP_034592333.1

159. fatty acid kinase (RXN-19807)
   ATP + Fatty-Acids => ADP + Acyl-Phosphates  (system)
   Genes: WP_009252663.1

160. 16S rRNA 2'-O-ribose C1402 methyltransferase (RXN-11637), EC 2.1.1.198
   16S rRNA cytosine + S-Adenosyl-L-methionine => 16S-rRNA-2-O-methylcytidine1402 + S-adenosyl-L-homocysteine + H+  (system)
   Genes: WP_009254857.1
   Rhea 42925

161. tRNA m2A37 methyltransferase (RXN0-7007)
   2 Reduced-2Fe-2S-Ferredoxins + 2 S-Adenosyl-L-methionine + 16S -rRNA adenine => S-adenosyl-L-homocysteine + 5'-deoxyadenosine + L-methionine + 2 Oxidized-2Fe-2S-Ferredoxins + 2-O-methyladenosine1067 in 23S rRNA  (system)
   Genes: WP_009250007.1

162. 16S rRNA m62A1518,m62A1519 dimethyltransferase (RXN-11633), EC 2.1.1.182
   16S-rRNA-adenine1518-adenine1519 + 4 S-Adenosyl-L-methionine => 16S-rRNA-N6-dimethyladenine1518-1519 + 4 S-adenosyl-L-homocysteine + 4 H+  (system)
   Genes: WP_009256275.1
   Rhea 19610

163. deoxycholate efflux pump (TRANS-RXN-352)
   =>
   Genes: WP_009255295.1

164. 23S rRNA m5U747 methyltransferase (RXN-11600), EC 2.1.1.189
   23S-rRNA-uracil-747 + S-Adenosyl-L-methionine => 23S-rRNA-5-methyluracil747 + S-adenosyl-L-homocysteine + H+  (system)
   Genes: WP_016360163.1
   Rhea 42629

165. cobinamide ABC transporter (TRANS-RXN-296)
   ATP + H2O => ADP + H+ + phosphate  (system)
   Genes: WP_009256021.1

166. beta-D-galactopyranosyl-(1rarr6)-D-galactopyranose 1,6-beta-galactosidase (RXN-19768)
   beta-D-galactopyranosyl-(1rarr6)-D-galactopyranose + H2O => 2 Galactose  (system)
   Genes: WP_009254219.1 or WP_016359962.1 or WP_016359964.1

167. beta-D-galactopyranosyl-(1rarr3)-D-galactopyranose 1,3-beta-galactosidase (RXN-19766), EC 3.2.1.145
   beta-D-galactopyranosyl-(1rarr3)-D-galactopyranose + H2O => 2 Galactose  (system)
   Genes: WP_009254219.1 or WP_016359962.1 or WP_016359964.1

168. p-nitrophenyl-beta-D-galactoside beta-galactosidase (RXN-19765), EC 3.2.1.23
   p-nitrophenyl-beta-D-galactoside + H2O => Galactose + 4-nitrophenol + H+  (system)
   Genes: WP_009254219.1 or WP_016359962.1 or WP_016359964.1

169. 1,2-alpha-L-arabinofuranosidase (RXN-19758), EC 3.2.1.55
   Branched-L-arabinans + H2O => Alpha-1-3-Branched-Arabinans + alpha-L-arabinofuranose  (system)
   Genes: WP_016360191.1 or WP_034591752.1 or WP_081743832.1

170. arabinan (1rarr3)-alpha-L-arabinofuranosidase;1,3-alpha-L-arabinofuranosidase (RXN-19757), EC 3.2.1.55
   Alpha-1-3-Branched-Arabinans + H2O => 1-5-L-Arabinooligosaccharides + alpha-L-arabinofuranose  (system)
   Genes: WP_016360191.1 or WP_034591752.1 or WP_081743832.1

171. 16S rRNA m4C1402 methyltransferase (RXN-11638), EC 2.1.1.199
   16S rRNA cytosine + S-Adenosyl-L-methionine => 16S-rRNA-N4-methylcytidine1402 + S-adenosyl-L-homocysteine + H+  (system)
   Genes: WP_009252072.1 or WP_009256012.1
   Rhea 42929

172. 16S rRNA m5C967 methyltransferase (RXN-11591), EC 2.1.1.176
   16S-rRNA-cytosine967 + S-Adenosyl-L-methionine => 16S-rRNA-5-O-methylcytosine967 + S-adenosyl-L-homocysteine + H+  (system)
   Genes: WP_009250008.1
   Rhea 42749

173. cytosine transporter (TRANS-RXN-116)
   <=>
   Genes: WP_147747199.1

174. 23S rRNA m2A2503 methyltransferase (RXN-11586), EC 2.1.1.192
   23S-rRNA-adenine-2503 + 2 Reduced-2Fe-2S-Ferredoxins + 2 S-Adenosyl-L-methionine => 23S-rRNA-2-methyladenine2503 + S-adenosyl-L-homocysteine + 5'-deoxyadenosine + L-methionine + 2 Oxidized-2Fe-2S-Ferredoxins  (system)
   Genes: WP_009250007.1
   Rhea 42917

175. lanthionine ABC transporter (TRANS-RXN0-513)
   ATP + H2O => ADP + H+ + phosphate  (system)
   Genes: WP_009250783.1 or WP_009250784.1 or WP_009251531.1 or WP_009256095.1

176. 23S rRNA m5U1939 methyltransferase (RXN-11601), EC 2.1.1.190
   23S-rRNA-uracil-1939 + S-Adenosyl-L-methionine => 23S-rRNA 5-methyluridine + S-adenosyl-L-homocysteine + H+  (system)
   Genes: WP_009255571.1
   Rhea 42909

177. 16S rRNA m7G527 methyltransferase (RXN-11578), EC 2.1.1.170
   16S-rRNA-guanine-527 + S-Adenosyl-L-methionine => 16S-rRNA-N7-methylguanine527 + S-adenosyl-L-homocysteine  (system)
   Genes: WP_009255054.1
   Rhea 42733

178. putative inorganic phosphate export protein (TRANS-RXN0-470)
   =>
   Genes: WP_009251485.1 or WP_016360259.1

179. 16S rRNA m3U1498 methyltransferase (RXN-11598), EC 2.1.1.193
   16S rRNA uracil + S-Adenosyl-L-methionine => 16S rRNA containing N3-methylated uridine + S-adenosyl-L-homocysteine + H+  (system)
   Genes: WP_009251474.1
   Rhea 42921

180. 16S rRNA (cytidine1409-2'-O)-methyltransferase (RXN-12462), EC 2.1.1.227
   16S-rRNA-cytidine1409 + S-Adenosyl-L-methionine => 16S-rRNA-2-O-methylcytidine1409 + S-adenosyl-L-homocysteine + H+  (system)
   Genes: WP_009253013.1
   Rhea 43205

181. 3'-PO4/5'-OH RNA ligase (RXN-17905), EC 6.5.1.8
   3'-phosphate-terminated RNA + 5Prime-OH-Terminated-RNAs + GTP => GMP + diphosphate + RNA-Holder  (system)
   Genes: WP_009254232.1

182. cocaine esterase (RXN-11192), EC 3.1.1.84
   cocaine + H2O => benzoate + ecgonine methyl ester + H+  (system)
   Genes: WP_009253690.1 or WP_009255200.1
   Rhea 27507; KEGG R06728

183. 23S rRNA 2'-O-ribose G2251 methyltransferase (RXN-11588), EC 2.1.1.185
   23S-rRNA-guanine-2551 + S-Adenosyl-L-methionine => 2-O-methylguanosine2251 in 23S rRNA + S-adenosyl-L-homocysteine + H+  (system)
   Genes: WP_009253785.1 or WP_009256221.1
   Rhea 24141

184. RNA ligase (RXN0-6566), EC 6.5.1.8
   5Prime-OH-Terminated-RNAs + 2',3'-cyclic-phosphate-terminated RNA + GTP + H2O => GMP + diphosphate + H+ + RNA-Holder  (system)
   Genes: WP_009254232.1

185. 23S rRNA m5C1962 methyltransferase (RXN-11602), EC 2.1.1.191
   23S-rRNA-cytosine-1962 + S-Adenosyl-L-methionine => 23S-rRNA-5-methylcytosine1962 + S-adenosyl-L-homocysteine + H+  (system)
   Genes: WP_009256296.1
   Rhea 42913

186. nitroimidazole export (TRANS-RXN-273)
   =>
   Genes: WP_009252801.1

187. 23S rRNA m2G2445 methyltransferase (RXN-11574), EC 2.1.1.173
   23S-rRNA-guanine-2445 + S-Adenosyl-L-methionine => 23S-RRNA-N2-METHYLGUANINE2445 + S-adenosyl-L-homocysteine + H+  (system)
   Genes: WP_009254103.1
   Rhea 42741

188. 23S rRNA (cytidine1920-2'-O)-methyltransferase (RXN-12463), EC 2.1.1.226
   23S-rRNA-cytidine-1920 + S-Adenosyl-L-methionine => 23S-rRNA-2-O-methylcytidine1920 + S-adenosyl-L-homocysteine + H+  (system)
   Genes: WP_009253013.1
   Rhea 43201

189. N-acetyl-DL-methionine transport (TRANS-RXN0-510)
   ATP + H2O => ADP + H+ + phosphate  (system)
   Genes: WP_009250536.1 or WP_009251182.1 or WP_009251183.1 or WP_009251184.1 or WP_009254283.1 or WP_009255314.1 or WP_009255315.1 or WP_009256001.1 or WP_016360090.1 or WP_025484767.1 or WP_087758533.1

190. ginsenoside XVII 3-O-glucosidase (RXN-11134)
   gypenoside XVII + H2O => gypenoside LXXV + D-Glucose  (system)
   Genes: WP_016360253.1

191. transport of L-valine (ABC-36-RXN), EC 7.4.2.2
   ATP + H2O => ADP + H+ + phosphate  (system)
   Genes: WP_009253983.1 or WP_009253985.1 or WP_009253986.1 or WP_009254508.1 or WP_009254509.1 or WP_009254511.1 or WP_147747088.1

192. transport of adenine (TRANS-RXN0-447)
   <=>
   Genes: WP_009252308.1

193. maltose ABC transporter (ABC-16-RXN), EC 7.5.2.1
   ATP + H2O => ADP + H+ + phosphate  (system)
   Genes: WP_009253460.1 or WP_009255188.1 or WP_016360072.1 or WP_044984126.1
   Rhea 22133

194. Fe2+ transporter (TRANS-RXN-8)
   =>
   Genes: WP_009250984.1 or WP_009252240.1 or WP_009252330.1

195. D-arabitol 5-phosphate dehydrogenase (RXN-11107)
   D-arabitol 5-phosphate + NAD+ <=> NADH + H+ + D-ribulose 5-phosphate  (system)
   Genes: WP_009253763.1
   Evidence: PMID 12467497

196. D-ribulose 5-phosphate 1-dehydrogenase (RXN0-7141)
   NADH + H+ + D-ribulose 5-phosphate => 1-deoxy-D-xylulose 5-phosphate + NAD+ + H2O  (system)
   Genes: WP_009250351.1 or WP_009254288.1 or WP_009256535.1
   Evidence: PMID 25326299

197. D-arabitol 1-phosphate dehydrogenase (RXN-11106), EC 1.1.1.301
   D-arabitol 1-phosphate + NAD+ <=> NADH + H+ + D-xylulose 5-phosphate  (system)
   Genes: WP_009253763.1

198. L-cysteine exporter (RXN0-3)
   ATP + H2O => ADP + H+ + phosphate  (system)
   Genes: WP_009251573.1 or WP_009253843.1 or WP_009256009.1 or WP_081699424.1

199. L-phenylalanine transport;transport of L-phenylalanine (TRANS-RXN-312), EC 7.4.2.2
   ATP + H2O => ADP + H+ + phosphate  (system)
   Genes: WP_009253983.1 or WP_009253985.1 or WP_009253986.1 or WP_009254508.1 or WP_009254509.1 or WP_009254511.1 or WP_147747088.1

200. x carboxylesterase (RXN-19416), EC 3.1.1.6
   cis-vaccenyl acetate + H2O => acetate + cis-vaccenyl alcohol + H+  (system)
   Genes: WP_147747114.1

201. Mn2+ exporter (TRANS-RXN0-487)
   =>
   Genes: WP_009254968.1

202. transport of L-glutamate (ABC-13-RXN), EC 7.4.2.1
   ATP + H2O => ADP + H+ + phosphate  (system)
   Genes: WP_009254846.1

203. 5-thyminyl-5,6-dihydrothymine lyase (RXN-11051), EC 4.1.99.14
   (5R)-5,6-dihydro-5-(thymidin-7-yl)thymidine (in DNA) => two adjacent thymidines in DNA  (system)
   Genes: WP_009251091.1

204. L-cystine ABC transporter (TRANS-RXN0-593)
   ATP + H2O => ADP + H+ + phosphate  (system)
   Genes: WP_009250783.1 or WP_009250784.1 or WP_009251531.1 or WP_009256095.1

205. transport of L-aspartate;L-aspartate:H+ symporter;aspartate transport (TRANS-RXN-122A)
   <=>
   Genes: WP_009253980.1

206. maltotriose ABC transporter (TRANS-RXN0-503), EC 7.5.2.1
   ATP + H2O => ADP + H+ + phosphate  (system)
   Genes: WP_009253460.1 or WP_009255188.1 or WP_016360072.1 or WP_044984126.1

207. Transport of a dipeptide (ABC-8-RXN)
   ATP + H2O => ADP + H+ + phosphate  (system)
   Genes: WP_009250280.1 or WP_009254543.1 or WP_009255207.1 or WP_009255262.1 or WP_009255348.1 or WP_009255351.1 or WP_016359792.1 or WP_016360084.1 or WP_025484421.1 or WP_044983750.1

208. transport of D-ribose (ABC-28-RXN)
   ATP + H2O => ADP + H+ + phosphate  (system)
   Genes: WP_025484992.1

209. transport of ferric enterobactin (ABC-10-RXN)
   ATP + H2O => ADP + H+ + phosphate  (system)
   Genes: WP_009250675.1 or WP_009252604.1 or WP_009252606.1

210. transport of L-aspartate (TRANS-RXN0-222), EC 7.4.2.1
   ATP + H2O => ADP + H+ + phosphate  (system)
   Genes: WP_009254846.1

211. D-glucosamine PTS permease (TRANS-RXN-167A), EC 2.7.1.191
   GLUM + Hpr-pi-phospho-L-histidines => D-Glucosamine phosphate + -His-  (system)
   Genes: WP_009256468.1
   Rhea 37360; KEGG R02631

212. methyl-alpha-D-galactpyranoside transport (TRANS-RXN0-519)
   <=>
   Genes: WP_044983737.1

213. (D)-2-hydroxyacid dehydrogenase (NADP+) (1.1.1.272-RXN), EC 1.1.1.272
   2-Oxo-carboxylates + NADPH + H+ => (R)-2-Hydroxyacid + NADP+  (system)
   Genes: WP_009254802.1

214. GDP-4-keto-6-deoxymannose-3,5-epimerase-4-reductase;GDP-L-fucose synthase (1.1.1.271-RXN), EC 1.1.1.271
   GDP-4-dehydro-alpha-D-rhamnose + NADPH + H+ => GDP-beta-L-fucose + NADP+  (system)
   Genes: WP_025485971.1
   Rhea 18887; KEGG R05692

215. type 3 precursor disaccharide alpha-(1,2)-fucosyltransferase;GDP-Fuc:beta-D-Gal-1,3-alpha-D-GalNAc alpha-1,2-fucosyltransferase (RXN-18237), EC 2.4.1.308
   GDP-beta-L-fucose + beta-D-Galactosyl-1,3-N-acetyl-D-galactosaminyl-R => GDP + H+ + Type-3-H-Antigen  (system)
   Genes: WP_009251343.1 or WP_016359991.1

216. taurine ABC transporter (ABC-64-RXN)
   ATP + H2O => ADP + H+ + phosphate  (system)
   Genes: WP_009252420.1 or WP_009253326.1 or WP_009255000.1 or WP_009255001.1
   Rhea 14614

217. putrescine/spermidine ABC transporter;transport of putresince (ABC-25-RXN)
   ATP + H2O => ADP + H+ + phosphate  (system)
   Genes: WP_009252347.1 or WP_009252348.1 or WP_009252350.1 or WP_009252429.1 or WP_009254946.1 or WP_016360213.1 or WP_034592688.1

218. novobiocin efflux pump (TRANS-RXN-353)
   =>
   Genes: WP_009255295.1

219. ferric coprogen ABC transporter (TRANS-RXN-297)
   ATP + H2O => ADP + H+ + phosphate  (system)
   Genes: WP_009256020.1

220. L-glutamate:H+ symporter (TRANS-RXN-162)
   <=>
   Genes: WP_009253980.1

221. uracil:H+ symporter;uracil:H+ symporter UraA (TRANS-RXN-132)
   <=>
   Genes: WP_009254319.1

222. vitamin B12 ABC transporter (ABC-5-RXN)
   ATP + H2O => ADP + H+ + phosphate  (system)
   Genes: WP_009256021.1

223. nickel ABC transporter (ABC-20-RXN)
   ATP + H2O => ADP + H+ + phosphate  (system)
   Genes: WP_002571052.1 or WP_009250279.1 or WP_009250400.1 or WP_009254544.1 or WP_009255264.1 or WP_081699323.1

224. Cu+ exporting P-type ATPase (TRANS-RXN0-207)
   ATP + H2O => ADP + H+ + phosphate  (system)
   Genes: WP_009253264.1
   Rhea 25793

225. methionine transport (RXN0-4522)
   ATP + H2O => ADP + H+ + phosphate  (system)
   Genes: WP_009250536.1 or WP_009251182.1 or WP_009251183.1 or WP_009251184.1 or WP_009254283.1 or WP_009255314.1 or WP_009255315.1 or WP_009256001.1 or WP_016360090.1 or WP_025484767.1 or WP_087758533.1

226. cefoperazone ABC exporter (TRANS-RXN-366), EC 7.6.2.2
   ATP + H2O => ADP + H+ + phosphate  (system)
   Genes: WP_009250323.1 or WP_009250803.1 or WP_009250953.1 or WP_009252149.1 or WP_009252900.1 or WP_009252912.1 or WP_009253191.1 or WP_009253317.1 or WP_009254087.1 or WP_009254247.1 or WP_009255075.1 or WP_009255157.1 or WP_009256151.1 or WP_016359866.1 or WP_016359895.1 or WP_016359955.1 or WP_025483039.1 or WP_025484638.1

227. alpha mannosidase (RXN-18913), EC 3.2.1.24
   alpha-D-Man-(1rarr2)-alpha-D-Man-(1rarr2)-alpha-D-Man-(1rarr3)-[alpha-D-Man-(1rarr2)-alpha-D-Man-(1rarr3)-[alpha-D-Man-(1rarr2)-alpha-D-Man-(1rarr6)]-alpha-D-Man-(1rarr6)]-beta-D-Man-(1rarr4)-beta-D-GlcNAc-(1rarr4)-alpha-D-glucosaminylamine + 8 H2O => 8 alpha-D-mannopyranose + beta-1,4-D-mannopyranosyl-beta-1,4-N-acetyl-D-glucosaminyl-beta-1,4-N-acetyl-D-glucosaminylamine  (system)
   Genes: WP_009250221.1 or WP_009250260.1 or WP_009250974.1 or WP_009250975.1 or WP_009251749.1 or WP_009253521.1 or WP_009253529.1 or WP_009256301.1 or WP_009256508.1 or WP_016359824.1 or WP_016359832.1 or WP_016359890.1

228. transport of poly-beta-1,6-N-acetyl-D-glucosamine (TRANS-RXN0-549)
   =>
   Genes: WP_009256162.1

229. L-methionine S-oxide transport (TRANS-RXN0-511)
   ATP + H2O => ADP + H+ + phosphate  (system)
   Genes: WP_009250536.1 or WP_009251182.1 or WP_009251183.1 or WP_009251184.1 or WP_009254283.1 or WP_009255314.1 or WP_009255315.1 or WP_009256001.1 or WP_016360090.1 or WP_025484767.1 or WP_087758533.1

230. transport of beta-D-galactose (ABC-18-RXN)
   ATP + H2O => ADP + H+ + phosphate  (system)
   Genes: WP_009250701.1 or WP_009250706.1 or WP_009250707.1 or WP_009250761.1 or WP_009253874.1

231. beta-D-galactofuranosidase (RXN-18818)
   p-nitrophenyl-beta-D-galactofuranoside + H2O => D-Galf + 4-nitrophenol + H+  (system)
   Genes: WP_009251781.1 or WP_009255848.1

232. galactofuranosemannan beta-D-galactofuranosidase (RXN-18817)
   Galactofuranosemannans + 5 H2O => Aspergilus-galactomannan-core + 5 D-Galf  (system)
   Genes: WP_009251781.1 or WP_009255848.1

233. D-cystine ABC transporter (TRANS-RXN-290)
   ATP + H2O => ADP + H+ + phosphate  (system)
   Genes: WP_009250783.1 or WP_009250784.1 or WP_009251531.1 or WP_009256095.1

234. beta-D-galactosyl-(1->4)-L-rhamnose phosphorylase (RXN-10755), EC 2.4.1.247
   beta-D-galactosyl-(1->4)-L-rhamnose + phosphate <=> alpha-D-galactose 1-phosphate + L-Rhamnose  (system)
   Genes: WP_009251827.1 or WP_009256099.1
   Rhea 26477; KEGG R09632

235. transport and phosphorylation of salicin;transport of salicin (TRANS-RXN-153A), EC 2.7.1.199
   salicin + Hpr-pi-phospho-L-histidines => salicin 6-phosphate + -His-  (system)
   Genes: WP_009250589.1 or WP_025483907.1

236. homocystine ABC transporter (TRANS-RXN0-617)
   ATP + H2O => ADP + H+ + phosphate  (system)
   Genes: WP_009250783.1 or WP_009250784.1 or WP_009251531.1 or WP_009256095.1

237. uroporphyrinogen-III C-methyltransferase (RXN-13403), EC 2.1.1.107
   2 S-Adenosyl-L-methionine + uroporphyrinogen-III => 2 S-adenosyl-L-homocysteine + precorrin-2 + H+  (system)
   Genes: WP_009251703.1
   Rhea 32460

238. precorrin-2 cobaltochelatase (RXN-8759), EC 4.99.1.3
   Co2+ + precorrin-2 => cobalt-precorrin-2 + 4 H+  (system)
   Genes: WP_009253287.1
   Rhea 26269

239. djenkolate ABC transporter (TRANS-RXN0-508)
   ATP + H2O => ADP + H+ + phosphate  (system)
   Genes: WP_009250783.1 or WP_009250784.1 or WP_009251531.1 or WP_009256095.1

240. transport of glycerol-3-phosphate (ABC-34-RXN)
   ATP + H2O => ADP + H+ + phosphate  (system)
   Genes: WP_009250148.1 or WP_009250149.1 or WP_009250683.1 or WP_009250957.1 or WP_009251064.1 or WP_009251208.1 or WP_009251636.1 or WP_009251637.1 or WP_009252448.1 or WP_009252486.1 or WP_009253055.1 or WP_009253056.1 or WP_009253430.1 or WP_009253533.1 or WP_009253652.1 or WP_009253692.1 or WP_009253693.1 or WP_009254161.1 or WP_009254162.1 or WP_009254170.1 or WP_009254289.1 or WP_009254394.1 or WP_009254395.1 or WP_009254530.1 or WP_009254604.1 or WP_009254623.1 or WP_009254789.1 or WP_009254895.1 or WP_009254896.1 or WP_009255097.1 or WP_009255249.1 or WP_009255398.1 or WP_009255399.1 or WP_009255916.1 or WP_009256014.1 or WP_009256015.1 or WP_009256072.1 or WP_009256305.1 or WP_009256341.1 or WP_009256504.1 or WP_009256505.1 or WP_016359697.1 or WP_016359925.1 or WP_016360134.1 or WP_025483401.1 or WP_025485178.1 or WP_025485625.1 or WP_025486233.1 or WP_034593386.1 or WP_035616846.1 or WP_120093395.1 or WP_141702975.1 or WP_147747053.1 or WP_147747084.1 or WP_147747176.1 or WP_147747197.1 or WP_147747217.1 or WP_156887103.1
   Rhea 21669

241. Zn2+-exporting ATPase (RXN0-5205)
   ATP + H2O => ADP + H+ + phosphate  (system)
   Genes: WP_025483258.1
   Rhea 20622

242. melibionate:H+ symporter (RXN-17755)
   <=>
   Genes: WP_044983737.1

243. flavin mononucleotide (FMN) export (TRANS-RXN0-595)
   =>
   Genes: WP_009251769.1 or WP_009253520.1 or WP_009254214.1 or WP_044984150.1

244. maltotetraose ABC transporter (TRANS-RXN0-504), EC 7.5.2.1
   ATP + H2O => ADP + H+ + phosphate  (system)
   Genes: WP_009253460.1 or WP_009255188.1 or WP_016360072.1 or WP_044984126.1

245. transport of ferric dicitrate (ABC-9-RXN)
   ATP + H2O => ADP + H+ + phosphate  (system)
   Genes: WP_009252605.1

246. K+ transporter Kup;K+ transporter TrkH;K+ transporter TrkG (TRANS-RXN-3)
   <=>
   Genes: WP_009253076.1 or WP_009255934.1

247. trans-4-hydroxy-L-proline dehydratase (RXN-18502), EC 4.2.1.172
   trans-4-hydroxy-L-proline => (S)-1-pyrroline-5-carboxylate + H+ + H2O  (system)
   Genes: WP_009252945.1 or WP_009253581.1 or WP_009253602.1 or WP_009254586.1

248. trehalose PTS permease (TRANS-RXN-168), EC 2.7.1.201
   Hpr-pi-phospho-L-histidines + alpha,alpha-trehalose => -His- + alpha,alpha-trehalose 6-phosphate  (system)
   Genes: WP_009251017.1
   Rhea 33372

249. methyl-alpha-D-galactpyranoside transport (TRANS-RXN0-520)
   <=>
   Genes: WP_044983737.1

250. selenate ABC transporter;selenate  ABC transporter (TRANS-RXN0-478)
   ATP + H2O => ADP + H+ + phosphate  (system)
   Genes: WP_009255795.1

251. thiosulfate ABC transporter (ABC-7-RXN)
   ATP + H2O => ADP + H+ + phosphate  (system)
   Genes: WP_009255795.1

252. transporrt of a glucuronide (TRANS-RXN-98)
   <=>
   Genes: WP_009254110.1 or WP_009254302.1 or WP_147747056.1

253. ferrichrome ABC transporter (TRANS-RXN-298)
   ATP + H2O => ADP + H+ + phosphate  (system)
   Genes: WP_009256020.1

254. calmodulin-stimulated calcium-ATPase;plastid envelope ATPase;calcium-transporting ATPase;plasma membrane calcium-transporting ATPase;plasma membrane Ca2+-ATPase (TRANS-RXN-194)
   ATP + H2O => ADP + H+ + phosphate  (system)
   Genes: WP_009253911.1 or WP_009254305.1 or WP_009254309.1
   Rhea 18106

255. transport of an aliphatic sulfonate (ABC-56-RXN)
   ATP + H2O => ADP + H+ + phosphate  (system)
   Genes: WP_009255823.1

256. melibiose:H+ symporter;melibiose:H+/Na+/Li+ symporter (TRANS-RXN-94)
   <=>
   Genes: WP_044983737.1

257. cholesterol alpha-glucosyltransferase (RXN-18283)
   cholesterol + UDP-alpha-D-glucose => cholesteryl-alpha-D-glucoside + H+ + UDP  (system)
   Genes: WP_009252633.1
   Evidence: PMID 17324374

258. beta-isopropylmalate dehydrogenase;3-isopropylmalate dehydrogenase (decarboxylating) (RXN-13158), EC 1.1.1.85
   (2R,3S)-3-isopropylmalate + NAD+ => 4-methyl-2-oxopentanoate + CO2 + NADH  (system)
   Genes: WP_009252359.1
   Rhea 32272

259. pyruvate:H+ symporter (TRANS-RXN-335)
   <=>
   Genes: WP_009255306.1

260. transport of a glycerophosphodiester (TRANS-RXN0-573)
   ATP + H2O => ADP + H+ + phosphate  (system)
   Genes: WP_009250148.1 or WP_009250149.1 or WP_009250683.1 or WP_009250957.1 or WP_009251064.1 or WP_009251208.1 or WP_009251636.1 or WP_009251637.1 or WP_009252448.1 or WP_009252486.1 or WP_009253055.1 or WP_009253056.1 or WP_009253430.1 or WP_009253533.1 or WP_009253652.1 or WP_009253692.1 or WP_009253693.1 or WP_009254161.1 or WP_009254162.1 or WP_009254170.1 or WP_009254289.1 or WP_009254394.1 or WP_009254395.1 or WP_009254530.1 or WP_009254604.1 or WP_009254623.1 or WP_009254789.1 or WP_009254895.1 or WP_009254896.1 or WP_009255097.1 or WP_009255249.1 or WP_009255398.1 or WP_009255399.1 or WP_009255916.1 or WP_009256014.1 or WP_009256015.1 or WP_009256072.1 or WP_009256305.1 or WP_009256341.1 or WP_009256504.1 or WP_009256505.1 or WP_016359697.1 or WP_016359925.1 or WP_016360134.1 or WP_025483401.1 or WP_025485178.1 or WP_025485625.1 or WP_025486233.1 or WP_034593386.1 or WP_035616846.1 or WP_120093395.1 or WP_141702975.1 or WP_147747053.1 or WP_147747084.1 or WP_147747176.1 or WP_147747197.1 or WP_147747217.1 or WP_156887103.1

261. transport of molybdate;molybdate ABC transporter (ABC-19-RXN)
   ATP + H2O => ADP + H+ + phosphate  (system)
   Genes: WP_009255795.1
   Rhea 22021

262. 1,3-alpha-isomaltosidase (RXN-18150), EC 3.2.1.204
   cyclobis-(1rarr6)-alpha-nigerosyl + 2 H2O => 2 Brachiose  (system)
   Genes: WP_147747214.1
   Rhea 24845

263. transport and phosphorylation of L-ascorbate (RXN0-2461), EC 2.7.1.194
   L-ascorbate + Hpr-pi-phospho-L-histidines => -His- + L-ascorbate 6-phosphate  (system)
   Genes: WP_009251774.1
   Rhea 33303

264. diaminopimelate ABC transporter (TRANS-RXN-291)
   ATP + H2O => ADP + H+ + phosphate  (system)
   Genes: WP_009250783.1 or WP_009250784.1 or WP_009251531.1 or WP_009256095.1

265. UDP-Gal:alpha-D-GlcNAc-diphosphoundecaprenol alpha-1,3-galactosyltransferase (RXN-18119), EC 2.4.1.343
   N-acetyl-alpha-D-glucosaminyldiphospho-ditrans,octacis-undecaprenol + UDP-alpha-D-galactose => alpha-D-galactosyl-(1rarr3)-N-acetyl-alpha-D-glucosaminyl-diphospho-ditrans,octacis-undecaprenol + H+ + UDP  (system)
   Genes: WP_009252044.1

266. flavin adenine dinucleotide (FAD) export (TRANS-RXN-272)
   =>
   Genes: WP_009251769.1 or WP_009253520.1 or WP_009254214.1 or WP_044984150.1

267. V-type Na+-translocating ATPase (3.6.3.15-RXN), EC 7.2.2.1
   ATP + H2O <=> ADP + H+ + phosphate  (system)
   Genes: WP_009251166.1
   Rhea 14633

268. dihydropteroate synthase (RXN-10009), EC 2.5.1.105
   4-(beta-D-ribofuranosyl)aminobenzene-5'-phosphate + (7,8-dihydropterin-6-yl)methyl diphosphate => 7,8-dihydropterin-6-ylmethyl-4-(beta-D-ribofuranosyl)aminobenzene 5'-phosphate + diphosphate  (system)
   Genes: WP_081330121.1
   Rhea 35952

269. transport of L-leucine;L-leucine transport (ABC-35-RXN), EC 7.4.2.2
   ATP + H2O => ADP + H+ + phosphate  (system)
   Genes: WP_009253983.1 or WP_009253985.1 or WP_009253986.1 or WP_009254508.1 or WP_009254509.1 or WP_009254511.1 or WP_147747088.1

270. transport of L-isoleucine (ABC-15-RXN), EC 7.4.2.2
   ATP + H2O => ADP + H+ + phosphate  (system)
   Genes: WP_009253983.1 or WP_009253985.1 or WP_009253986.1 or WP_009254508.1 or WP_009254509.1 or WP_009254511.1 or WP_147747088.1

271. ribonucleoside triphosphate reductase activase (RNTRACTIV-RXN)
   Reduced-flavodoxins + Ribonuc-tri-P-reductases-inactive + S-Adenosyl-L-methionine => 5'-deoxyadenosine + FMNH + L-methionine + H+ + Ribonuc-tri-P-reductases-active  (system)
   Genes: WP_009252321.1

272. methionine transport (TRANS-RXN0-202)
   ATP + H2O => ADP + H+ + phosphate  (system)
   Genes: WP_009250536.1 or WP_009251182.1 or WP_009251183.1 or WP_009251184.1 or WP_009254283.1 or WP_009255314.1 or WP_009255315.1 or WP_009256001.1 or WP_016360090.1 or WP_025484767.1 or WP_087758533.1

273. pyridinium-3,5-biscarboxylic acid mononucleotide sulfurtransferase (RXN-19046), EC 4.4.1.37
   ATP + pyridin-1-ium-3,5-dicarboxylate mononucleotide + -Cys- => AMP + a [LarE]-dehydroalanine + pyridin-1-ium-3-carboxylate-5-thiocarboxylate mononucleotide + diphosphate  (system)
   Genes: WP_009250276.1

274. pyridinium-3-carboxylate-5-thiocarboxylate mononucleotide sulfurtransferase (RXN-19050), EC 4.4.1.37
   ATP + pyridin-1-ium-3-carboxylate-5-thiocarboxylate mononucleotide + -Cys- => AMP + a [LarE]-dehydroalanine + pyridin-1-ium-3,5-bisthiocarboxylate mononucleotide + diphosphate  (system)
   Genes: WP_009250276.1

275. plasma membrane H+-ATPase;vacuolar H+-ATPase;H+-exporting ATPase (3.6.3.6-RXN), EC 7.1.2.1
   ATP + H2O => ADP + H+ + phosphate  (system)
   Genes: WP_009253915.1 or WP_049940364.1
   Rhea 20853

276. transport of methyl-beta-D-galactoside (TRANS-RXN0-541)
   ATP + H2O => ADP + H+ + phosphate  (system)
   Genes: WP_009250701.1 or WP_009250706.1 or WP_009250707.1 or WP_009250761.1 or WP_009253874.1

277. transport of L-glutamine (ABC-12-RXN), EC 7.4.2.1
   ATP + H2O => ADP + H+ + phosphate  (system)
   Genes: WP_002571060.1 or WP_009254847.1 or WP_009256094.1

278. glycine betaine ABC transporter (TRANS-RXN-283)
   ATP + H2O => ADP + H+ + phosphate  (system)
   Genes: WP_009253062.1 or WP_009253063.1 or WP_009253064.1

279. K+ transporting ATPase (TRANS-RXN-2)
   ATP + H2O => ADP + H+ + phosphate  (system)
   Genes: WP_009255942.1 or WP_009255944.1 or WP_044983920.1
   Rhea 16778

280. alpha-galactosidase (RXN-17754)
   melibionate + H2O => alpha-D-galactopyranose + D-gluconate  (system)
   Genes: WP_009254210.1 or WP_009254303.1 or WP_009254643.1 or WP_009254782.1

281. lactulose galactohydrolase (RXN-17726)
   lactulose + H2O => D-Fructose + beta-D-galactopyranose  (system)
   Genes: WP_009253705.1 or WP_009256295.1 or WP_156887065.1

282. tryptophan synthase (TRYPSYN-RXN), EC 4.2.1.20
   (1S,2R)-1-C-(indol-3-yl)glycerol 3-phosphate + L-serine => D-glyceraldehyde 3-phosphate + L-tryptophan + H2O  (system)
   Genes: WP_009256448.1 or WP_009256449.1
   Rhea 10533; KEGG R02722

283. short chain acyl-CoA synthetase (transporting);fatty acyl-CoA synthetase (transporting) (TRANS-RXN0-623), EC 6.2.1.3
   ATP + CoA + CPD66-39 => AMP + diphosphate + Saturated-Fatty-Acyl-CoA  (system)
   Genes: WP_009256183.1
   Evidence: PMID 10328825, 12966144, 12034706

284. Na(+)-translocating NADH-quinone reductase (TRANS-RXN-214), EC 7.2.1.1
   NADH + H+ + UQ => NAD+ + UQH2  (system)
   Genes: WP_009252266.1 or WP_009252268.1 or WP_025484309.1
   Rhea 38924

285. 3-oxo-chenodeoxycholate 3-dehydrogenase (RXN-17415), EC 1.1.1.393
   7alpha-hydroxy-3-oxo-5beta-cholanate + NADPH + H+ => isochenodeoxycholate + NADP+  (system)
   Genes: WP_009254832.1

286. 3-oxo-ocholate 3-dehydrogenase (RXN-17414), EC 1.1.1.393
   3-dehydrocholate + NADPH + H+ => isocholate + NADP+  (system)
   Genes: WP_009254832.1
   Evidence: PMID 16299351

287. protocatechuate decarboxylase (PROTOCATECHUATE-DECARBOXYLASE-RXN), EC 4.1.1.63
   protocatechuate + H+ => CO2 + catechol  (system)
   Genes: WP_009253292.1
   Rhea 22416; KEGG R00822

288. peptidyl-prolyl cis-trans isomerase;Peptidyl-prolyl cis-trans isomerase B (PEPTIDYLPROLYL-ISOMERASE-RXN), EC 5.2.1.8
   Peptidylproline (omega=180) <=> Peptidylproline (omega=0)  (system)
   Genes: WP_009255818.1
   Rhea 16240; KEGG R04273

289. selenocysteine lyase (SELENOCYSTEINE-LYASE-RXN), EC 4.4.1.16
   A(H2) + L-selenocysteine => an oxidized electron carrier + L-alanine + 2 H+ + selenide  (system)
   Genes: WP_009250994.1
   Rhea 11632; KEGG R03599, R03598

290. 4-(4-deoxy-alpha-D-galact-4-enuronosyl)-D-galacturonate lyase (OLIGOGALACTURONIDE-LYASE-RXN), EC 4.2.2.6
   4-(4-deoxy-alpha-D-galact-4-enuronosyl)-D-galacturonate => 2 5-dehydro-4-deoxy-D-glucuronate  (system)
   Genes: WP_009250822.1
   Rhea 20269; KEGG R04382, R00064

291. methylglyoxal synthase (METHGLYSYN-RXN), EC 4.2.3.3
   glycerone phosphate => methylglyoxal + phosphate  (system)
   Genes: WP_009252765.1 or WP_025482310.1
   Rhea 17938; KEGG R01016

292. methylglyoxal reductase (RXN0-5213)
   methylglyoxal + NADH + H+ => acetol + NAD+  (system)
   Genes: WP_009256259.1

293. maltose O-acetyltransferase (MALTACETYLTRAN-RXN), EC 2.3.1.79
   acetyl-CoA + Maltose => CoA + 6-O-acetyl-alpha-D-glucopyranosyl-(1rarr4)-D-glucose  (system)
   Genes: WP_009250207.1
   Rhea 10456; KEGG R01556

294. L(+)-tartrate dehydratase (LTARTDEHYDRA-RXN), EC 4.2.1.32
   L-tartrate => oxaloacetate + H2O  (system)
   Genes: WP_009256245.1
   Rhea 15413; KEGG R00339

295. pNP-alpha-L-rhamnoside alpha-L-rhamnosidase (RXN-16250), EC 3.2.1.40
   p-nitrophenyl-alpha-L-rhamnopyranoside + H2O => beta-L-rhamnopyranose + 4-nitrophenol + H+  (system)
   Genes: WP_009251799.1 or WP_009251927.1 or WP_009253397.1 or WP_009253632.1 or WP_009254293.1 or WP_009255496.1 or WP_016360069.1 or WP_049940378.1 or WP_084494616.1

296. hesperidin alpha-L-rhamnosidase (RXN-16249), EC 3.2.1.40
   hesperidin + H2O => hesperitin-7-O-beta-D-glucoside + beta-L-rhamnopyranose  (system)
   Genes: WP_009251799.1 or WP_009251927.1 or WP_009253397.1 or WP_009253632.1 or WP_009254293.1 or WP_009255496.1 or WP_016360069.1 or WP_049940378.1 or WP_084494616.1

297. naringin alpha-L-rhamnosidase (RXN-16248), EC 3.2.1.40
   naringin + H2O => beta-L-rhamnopyranose + prunin  (system)
   Genes: WP_009251799.1 or WP_009251927.1 or WP_009253397.1 or WP_009253632.1 or WP_009254293.1 or WP_009255496.1 or WP_016360069.1 or WP_049940378.1 or WP_084494616.1

298. protein methylthiotransferase (RXN0-6366), EC 2.8.4.4
   A(H2) + Asp(-) + 2 S-Adenosyl-L-methionine + S-sulfanyl-[sulfur acceptor] => S-adenosyl-L-homocysteine + an oxidized electron carrier + 5'-deoxyadenosine + L-methionine + 2 H+ + 3-(methylsulfanyl)-L-aspartate residue + Unsulfurated-Sulfur-Acceptors  (system)
   Genes: WP_009252995.1
   Rhea 37088

299. cysteine desulfurtrase;cysteine desulfurase;L-cysteine desulfurase (RXN-12588), EC 2.8.1.7
   L-cysteine + Unsulfurated-Sulfur-Acceptors => L-alanine + S-sulfanyl-[sulfur acceptor]  (system)
   Genes: WP_009250994.1 or WP_009251473.1 or WP_009252981.1
   Rhea 43893

300. isopentenyl-adenosine tRNA methylthiolase (RXN0-5063), EC 2.8.4.3
   2-methylthio-N-dimethylallyladenosine37 in tRNA + A(H2) + 2 S-Adenosyl-L-methionine + S-sulfanyl-[sulfur acceptor] => S-adenosyl-L-homocysteine + an oxidized electron carrier + 5'-deoxyadenosine + 2-methylsulfanyl-N6-dimethylallyladenosine37 in tRNA + L-methionine + 2 H+ + Unsulfurated-Sulfur-Acceptors  (system)
   Genes: WP_009251470.1 or WP_009252785.1
   Rhea 37068

301. UDP-N-acetylgalactosamine 6-dehydrogenase (RXN-14756)
   UDP-N-acetyl-alpha-D-galactosamine + 2 NAD(P)+ + H2O => UDP-N-acetyl-alpha-D-galactosaminouronate + 2 NADH-P-OR-NOP + 3 H+  (system)
   Genes: WP_016359999.1
   Evidence: PMID 10931835

302. glyoxal reductase (RXN-19387), EC 1.1.1.91
   glyoxal + NADH-P-OR-NOP + H+ => glycolaldehyde + NAD(P)+  (system)
   Genes: WP_009255536.1 or WP_156887099.1

303. protein-methionine-S-oxide reductase (RXN-8668), EC 1.8.4.11
   (2S)-2-amino-4-[(S)-methylsulfinyl]butanoic acid residue + Red-Thioredoxin => Ox-Thioredoxin + Protein-L-methionine + H2O  (system)
   Genes: WP_009250606.1
   Rhea 14219; KEGG R04120

304. protein-methionine-S-oxide reductase (1.8.4.12-RXN), EC 1.8.4.12
   Ox-Thioredoxin + Protein-L-methionine + H2O <=> (2S)-2-amino-4-[(R)-methylsulfinyl]butanoic acid residue + Red-Thioredoxin  (system)
   Genes: WP_003500142.1
   Rhea 24164; KEGG R07607

305. peroxiredoxin;lipid hydroperoxide peroxidase;thiol peroxidase (RXN0-5468), EC 1.11.1.15
   Alkyl-Hydro-Peroxides + Red-Thioredoxin => Alcohols + Ox-Thioredoxin + H2O  (system)
   Genes: WP_009255310.1
   Evidence: PMID 12033427

306. methionine-S-sulfoxide reductase;methionine sulfoxide reductase (1.8.4.13-RXN), EC 1.8.4.13
   L-methionine-(S)-S-oxide + Red-Thioredoxin => L-methionine + Ox-Thioredoxin + H2O  (system)
   Genes: WP_009250606.1
   Rhea 19995; KEGG R07606

307. methionine sulfoxide reductase;methionine-(R)-sulfoxide reductase (1.8.4.14-RXN), EC 1.8.4.14
   L-methionine-(R)-S-oxide + Red-Thioredoxin => L-methionine + Ox-Thioredoxin + H2O  (system)
   Genes: WP_003500142.1
   Rhea 21262; KEGG R07608